Valine, leucine and isoleucine biosynthesis in Ruminococcus bicirculans (ex Wegman et al. 2014)
Subsystem of KBase model GCF_000723465.1, a genome-scale metabolic model of Ruminococcus bicirculans (ex Wegman et al. 2014). It holds 8 reactions and 6 genes.
The model file names no subsystems; reactions are grouped by the subsystem or pathway that their identifiers have in BiGG, VMH, KEGG or MetaCyc, so a group may be only a fragment of its pathway.

1. acetyl-CoA:3-methyl-2-oxobutanoate C-acetyltransferase (thioester-hydrolysing, carboxymethyl-forming) (rxn00902_c0), EC 2.3.3.13, 4.1.3.12
   H2O + Acetyl-CoA + 3-Methyl-2-oxobutanoate → CoA + H+ + 2-Isopropylmalate  (cytosol)
   Genes: RBI_RS11260
   KEGG R01213

2. 2-Isopropylmalate hydro-lyase (rxn02789_c0), EC 4.2.1.33
   2-Isopropylmalate ⇌ H2O + 2-Isopropylmaleate  (cytosol)
   Genes: RBI_RS02760 or RBI_RS02750 or (RBI_RS02750 and RBI_RS02760)
   KEGG R03968

3. 3-Isopropylmalate hydro-lyase (rxn02811_c0), EC 4.2.1.33
   3-Isopropylmalate ⇌ H2O + 2-Isopropylmaleate  (cytosol)
   Genes: RBI_RS02760 or RBI_RS02750 or (RBI_RS02750 and RBI_RS02760)
   KEGG R04001

4. (S)-2-Aceto-2-hydroxybutanoate:NADP+ oxidoreductase (isomerizing) (rxn03436_c0), EC 1.1.1.86, 5.4.99.3
   2-Aceto-2-hydroxybutanoate ⇌ (R)-3-Hydroxy-3-methyl-2-oxopentanoate  (cytosol)
   Genes: RBI_RS13000
   KEGG R05069

5. (R)-2,3-Dihydroxy-3-methylpentanoate:NADP+ oxidoreductase (isomerizing) (rxn03435_c0), EC 1.1.1.86
   NADP + 2,3-Dihydroxy-3-methylvalerate ⇌ NADPH + H+ + (R)-3-Hydroxy-3-methyl-2-oxopentanoate  (cytosol)
   Genes: RBI_RS13000
   KEGG R05068

6. 3-Isopropylmalate:NAD+ oxidoreductase (rxn03062_c0), EC 1.1.1.85
   NAD + 3-Isopropylmalate ⇌ NADH + H+ + 2-isopropyl-3-oxosuccinate  (cytosol)
   Genes: RBI_RS02770
   KEGG R04426

7. (R)-2,3-Dihydroxy-3-methylpentanoate hydro-lyase (rxn03437_c0), EC 4.2.1.9
   2,3-Dihydroxy-3-methylvalerate → H2O + 3MOP  (cytosol)
   Genes: RBI_RS03405
   KEGG R05070

8. (R)-2,3-Dihydroxy-3-methylbutanoate:NADP+ oxidoreductase (isomerizing) (rxn03068_c0), EC 1.1.1.86
   NADP + 2,3-Dihydroxy-isovalerate ⇌ NADPH + H+ + 2-Oxo-3-hydroxyisovalerate  (cytosol)
   Genes: RBI_RS13000
   KEGG R04440

Genes: RBI_RS11260, RBI_RS13000, RBI_RS02760, RBI_RS02750, RBI_RS02770, RBI_RS03405